One subsystem of Model Exported from COBRA Toolbox (emilpaulitz/PCM), a genome-scale metabolic model of an organism or community that the file does not name: 4 reactions and 3 genes.

reaction | equation | compartment | EC | gene rule | PMID
(R)-2,3-Dihydroxy-3-methylpentanoate hydro-lyase | (R)-2,3-Dihydroxy-3-methylpentanoate + 0.599089 prot_G00856 -> H2O, water + (S)-3-Methyl-2-oxopentanoic acid | chloroplast | 4.2.1.9 | ATTsu_0_3G33170 | -
L-Isoleucine:2-oxoglutarate aminotransferase (reversible) | Glutamate + (S)-3-Methyl-2-oxopentanoic acid + 0.0598643 prot_G00863 -> alpha-Ketoglutarate, 2-Oxoglutarate + H+, proton + L-Isoleucine | chloroplast | 2.6.1.42 | ATTsu_0_3G45470 | -
L-Isoleucine:2-oxoglutarate aminotransferase | alpha-Ketoglutarate, 2-Oxoglutarate + H+, proton + L-Isoleucine + 0.0598643 prot_G00863 -> Glutamate + (S)-3-Methyl-2-oxopentanoic acid | chloroplast | 2.6.1.42 | ATTsu_0_3G45470 | -
pyruvate:2-oxobutanoate acetaldehydetransferase (decarboxylating) | Pyruvate + 2 H+, proton + 2-Oxobutanoate + 1.04258 prot_G00942 -> (S)-2-Aceto-2-hydroxybutanoate + CO2, carbon dioxide | chloroplast | 2.2.1.6 | ATTsu_0_3G44400 | -

Subsystem: MetaCyc:L-isoleucine biosynthesis I (from threonine)